One subsystem of CLasA4_M14 (cristalzucsd/Liberibacter), a genome-scale metabolic model of an organism or community that the file does not name: 14 reactions and 16 genes.

- ATP [cytosol] + H2O [cytosol] + 4-Amino-4-deoxy-L-arabinose modified core oligosaccharide lipid A [periplasm] -> H+ [cytosol] + ADP [cytosol] + Phosphate [cytosol] + 4-Amino-4-deoxy-L-arabinose modified core oligosaccharide lipid A [extracellular space]. Arabinose modified core oligosaccharide lipid A transport via ABC system (periplasm to extracellular), encoded by (VBICanLib130745_0302 and VBICanLib130745_0501) or (VBICanLib130745_0715) or (VBICanLib130745_0019) or (VBICanLib130745_0541).
- ATP [cytosol] + H2O [cytosol] + Core oligosaccharide lipid A diphosphate [periplasm] -> H+ [cytosol] + ADP [cytosol] + Phosphate [cytosol] + Core oligosaccharide lipid A diphosphate [extracellular space]. Core oligosaccharide lipid A diphosphate transport via ABC system (periplasm to extracellular), encoded by VBICanLib130745_0302 and VBICanLib130745_0500 and VBICanLib130745_0501.
- ATP [cytosol] + H2O [cytosol] + Core oligosaccharide lipid A [cytosol] -> H+ [cytosol] + ADP [cytosol] + Phosphate [cytosol] + Core oligosaccharide lipid A [periplasm]. Core oligosaccharide lipid A transport via ABC system (periplasm), encoded by (VBICanLib130745_0332) and (VBICanLib130745_0352).
- ATP [cytosol] + H2O [cytosol] + Core oligosaccharide lipid A [periplasm] -> H+ [cytosol] + ADP [cytosol] + Phosphate [cytosol] + Core oligosaccharide lipid A [extracellular space]. Core oligosaccharide lipid A transport via ABC system (periplasm to extracellular), encoded by VBICanLib130745_0302 and VBICanLib130745_0500 and VBICanLib130745_0501.
- ATP [cytosol] + H2O [cytosol] + (enterobacterial common antigen)x4 core oligosaccharide lipid A [periplasm] -> H+ [cytosol] + ADP [cytosol] + Phosphate [cytosol] + (enterobacterial common antigen)x4 core oligosaccharide lipid A [extracellular space]. Enterobacterial common antigen (x4) core oligosaccharide lipid A transport via ABC system (periplasm to extracellular), encoded by VBICanLib130745_0500 and VBICanLib130745_0517 and VBICanLib130745_0501 and VBICanLib130745_0302.
- ATP [cytosol] + H2O [cytosol] + Phosphoethanolamine KDO(2)-lipid (A) [periplasm] -> H+ [cytosol] + ADP [cytosol] + Phosphate [cytosol] + Phosphoethanolamine KDO(2)-lipid (A) [extracellular space]. Phosphoethanolamine lipid A transport via ABC system (periplasm to extracellular), encoded by VBICanLib130745_0501 and VBICanLib130745_0302 and VBICanLib130745_0500.
- ATP [cytosol] + H2O [cytosol] + KDO(2)-lipid IV(A) [periplasm] -> H+ [cytosol] + ADP [cytosol] + Phosphate [cytosol] + KDO(2)-lipid IV(A) [extracellular space]. KDO(2)-lipid IV A transport via ABC system (periplasm to extracellular), encoded by VBICanLib130745_0850.
- H2O + Phosphoenolpyruvate + D-Arabinose 5-phosphate -> Phosphate + 3-Deoxy-D-manno-octulosonate 8-phosphate in the cytosol. 3-deoxy -D-manno-octulosonic -acid 8-phosphate synthase (EC 2.5.1.55), encoded by VBICanLib130745_0575.
- ATP [cytosol] + H2O [cytosol] + Cold adapted KDO(2)-lipid (A) [cytosol] -> H+ [cytosol] + ADP [cytosol] + Phosphate [cytosol] + Cold adapted KDO(2)-lipid (A) [periplasm]. Lipid (cold) A transport via ABC system (periplasm), encoded by VBICanLib130745_0081.
- ATP [cytosol] + H2O [cytosol] + Cold adapted KDO(2)-lipid (A) [periplasm] -> H+ [cytosol] + ADP [cytosol] + Phosphate [cytosol] + Cold adapted KDO(2)-lipid (A) [extracellular space]. Cold lipid A transport via ABC system (periplasm to extracellular), encoded by VBICanLib130745_0517 and VBICanLib130745_0302 and VBICanLib130745_0501 and VBICanLib130745_0500 and VBICanLib130745_0304 and VBICanLib130745_0361.
- ATP [cytosol] + H2O [cytosol] + KDO(2)-lipid (A) [cytosol] -> H+ [cytosol] + ADP [cytosol] + Phosphate [cytosol] + KDO(2)-lipid (A) [periplasm]. Lipid A transport via ABC system (periplasm), encoded by VBICanLib130745_0081.
- ATP [cytosol] + H2O [cytosol] + KDO(2)-lipid (A) [periplasm] -> H+ [cytosol] + ADP [cytosol] + Phosphate [cytosol] + KDO(2)-lipid (A) [extracellular space]. Lipid A transport via ABC system (periplasm to extracellular), encoded by VBICanLib130745_0850.
- ATP [cytosol] + H2O [cytosol] + (O16 antigen)x4 core oligosaccharide lipid A [periplasm] -> H+ [cytosol] + ADP [cytosol] + Phosphate [cytosol] + (O16 antigen)x4 core oligosaccharide lipid A [extracellular space]. O16 antigen (x4) core oligosaccharide lipid A transport via ABC system (periplasm to extracellular), encoded by VBICanLib130745_0499 and VBICanLib130745_0500 and VBICanLib130745_0501.
- (R)-3-Hydroxytetradecanoyl-[acyl-carrier protein] + UDP-N-acetyl-D-glucosamine <-> Acyl carrier protein + UDP-3-O-(3-hydroxytetradecanoyl)-N-acetylglucosamine in the cytosol. UDP-N-acetylglucosamine acyltransferase (EC 2.3.1.129), encoded by VBICanLib130745_0591.

Genes: VBICanLib130745_0302, VBICanLib130745_0501, VBICanLib130745_0715, VBICanLib130745_0019, VBICanLib130745_0541, VBICanLib130745_0517, VBICanLib130745_0500, VBICanLib130745_0304, VBICanLib130745_0361, VBICanLib130745_0332, VBICanLib130745_0352, VBICanLib130745_0850, VBICanLib130745_0575, VBICanLib130745_0081, VBICanLib130745_0499, VBICanLib130745_0591

Subsystem: Lipopolysaccharide Biosynthesis / Recycling